EXC-STARCH-N27 in Blautia producta
Subsystem of YL58 (AGStecher/OMM12-Resource), a genome-scale metabolic model of Blautia producta. It holds 14 reactions and 16 genes.

1. ATP phosphohydrolase (protein-secreting), EC 7.1.2.2, 3.6.3.14
   H2O + ATP => Phosphate + H+ + ADP  (cytosol)
   Genes: ((QQQ91385_1 or QQQ91512_1 or QQQ93424_1) and QQQ93422_1) or QQQ91378_1 or QQQ91500_1 or QQQ92116_1 or QQQ92264_1 or QQQ93400_1 or QQQ95585_1

2. ATP phosphohydrolase (disaccharide-importing), EC 3.6.3.18, 7.5.2.2
   H2O [cytosol] + ATP [cytosol] + Amylotriose [extracellular space] => Phosphate [cytosol] + H+ [cytosol] + ADP [cytosol] + Amylotriose [cytosol]
   Genes: QQQ91500_1 or QQQ93400_1 or QQQ94064_1

3. alpha-amylase, EC 3.2.1.1
   Starch <=> Dextrin  (cytosol)
   Genes: QQQ94843_1 or QQQ95342_1

4. alpha or beta glcosidase (acting on maltotridecaose), EC 3.2.1.1
   Maltotridecaose-e0 + 6 H2O => D-Glucose + 6 Maltose  (extracellular space)
   Genes: QQQ94843_1 or QQQ95342_1

5. Maltose-ABC transport, EC 3.6.3.18, 3.6.3.19, 3.A.1.1.-
   H2O [cytosol] + ATP [cytosol] + Maltose [extracellular space] => Phosphate [cytosol] + H+ [cytosol] + Maltose [cytosol] + ADP [cytosol]
   Genes: QQQ91500_1 or QQQ93378_1 or QQQ93400_1 or QQQ94064_1 or QQQ95344_1 or QQQ95597_1

6. alpha or beta glcosidase (acting on maltooctaose), EC 3.2.1.1
   3 H2O + Maltooctaose-e0 => 4 Maltose  (extracellular space)
   Genes: QQQ94843_1 or QQQ95342_1

7. alpha or beta glcosidase (acting on maltohexose), EC 3.2.1.1
   2 H2O + Maltohexaose-e0 => 3 Maltose  (extracellular space)
   Genes: QQQ94843_1 or QQQ95342_1

8. alpha or beta glcosidase (acting on maltoundecaose), EC 3.2.1.1
   5 H2O + Maltoundecaose-e0 => D-Glucose + 5 Maltose  (extracellular space)
   Genes: QQQ94843_1 or QQQ95342_1

9. gamma-amylase (exo, acting on n=27 starch), EC 3.2.1.3
   26 H2O + starch (n=27, 3xalpha1-6, 23xalpha1-4)-e0 => 27 D-Glucose  (extracellular space)

10. gamma-amylase (exo, acting on maltotridecaose), EC 3.2.1.3
   Maltotridecaose-e0 + 12 H2O => 13 D-Glucose  (extracellular space)

11. gamma-amylase (exo, acting on Maltoundecaose), EC 3.2.1.3
   10 H2O + Maltoundecaose-e0 => 11 D-Glucose  (extracellular space)

12. gamma-amylase (exo, acting on Maltooctaose), EC 3.2.1.3
   7 H2O + Maltooctaose-e0 => 8 D-Glucose  (extracellular space)

13. gamma-amylase (exo, acting on Maltohexaose), EC 3.2.1.3
   5 H2O + Maltohexaose-e0 => 6 D-Glucose  (extracellular space)

14. gamma-amylase (exo, acting on n=19 starch), EC 3.2.1.3
   18 H2O + starch (n=19, 3xalpha1-6, 15xalpha1-4)-e0 => 19 D-Glucose  (extracellular space)